One subsystem of bin_002 (David-Lee86/min-com-choc), a genome-scale metabolic model of an organism or community that the file does not name: 5 reactions and 4 genes.

- α-D-glucose 6-phosphate <-> β-D-fructofuranose 6-phosphate in the cytosol. beta-D-Glucose 6-phosphate ketol-isomerase, encoded by bin_002_contig24_226309_227661_+.
- β-D-fructofuranose 6-phosphate + L-glutamine <-> D-glucosamine 6-phosphate + L-glutamate in the cytosol. D-fructose-6-phosphate amidotransferase, encoded by bin_002_contig12_213646_215463_+.
- D-glucosamine 6-phosphate <-> α-D-glucosamine 1-phosphate in the cytosol. D-Glucosamine 1-phosphate 1,6-phosphomutase, encoded by bin_002_contig12_211754_213109_+.
- acetyl-CoA + α-D-glucosamine 1-phosphate -> N-acetyl-α-D-glucosamine 1-phosphate + CoA + H+ in the cytosol. Acetyl-CoA:D-glucosamine-1-phosphate N-acetyltransferase, encoded by bin_002_contig13_73632_75014_-.
- UTP + N-acetyl-α-D-glucosamine 1-phosphate + H+ -> UDP-N-acetyl-α-D-glucosamine + diphosphate in the cytosol. UTP:N-acetyl-alpha-D-glucosamine-1-phosphate uridylyltransferase, encoded by bin_002_contig13_73632_75014_-.

Subsystem: UDP-N-acetyl-D-glucosamine biosynthesis I